Pathway: Biosynthesis of secondary metabolites - Lacipirellula limnantheis (part 1 of 2)
KEGG pathway llh01110
Organism: Lacipirellula limnantheis (Prokaryotes > Bacteria > Planctomycetota > Lacipirellula)
The steps and any description are KEGG's general ones. This genome's genes are matched to them by orthology.
Class: Pathway map

Valine/isoleucine biosynthesis, pyruvate => valine / 2-oxobutanoate => isoleucine (module M00019, complete in this genome):
Step 1: Pyruvate <=> (S)-2-Acetolactate. (S)-2-Acetolactate + CO2 <=> 2 Pyruvate (R00226, EC 2.2.1.6). Catalysed by acetolactate synthase I/II/III large subunit: ilvB (I41_06260); acetolactate synthase I/III small subunit: ilvH (I41_00240).
Step 2: (S)-2-Acetolactate <=> 3-Hydroxy-3-methyl-2-oxobutanoic acid (R05071, EC 1.1.1.86). Catalysed by ketol-acid reductoisomerase: ilvC (I41_00220).
Step 3: 3-Hydroxy-3-methyl-2-oxobutanoic acid <=> (R)-2,3-Dihydroxy-3-methylbutanoate. (R)-2,3-Dihydroxy-3-methylbutanoate + NADP+ <=> 3-Hydroxy-3-methyl-2-oxobutanoic acid + NADPH + H+ (R04440, EC 1.1.1.86). Catalysed by ketol-acid reductoisomerase: ilvC.
Alternative to steps 2-3: (S)-2-Acetolactate => (R)-2,3-Dihydroxy-3-methylbutanoate. (R)-2,3-Dihydroxy-3-methylbutanoate + NADP+ <=> (S)-2-Acetolactate + NADPH + H+ (R04439, EC 1.1.1.86). Catalysed by ketol-acid reductoisomerase: ilvC.
Step 4: (R)-2,3-Dihydroxy-3-methylbutanoate <=> 3-Methyl-2-oxobutanoic acid. (R)-2,3-Dihydroxy-3-methylbutanoate <=> 3-Methyl-2-oxobutanoic acid + H2O (R04441, EC 4.2.1.9). Catalysed by dihydroxy-acid dehydratase: ilvD (I41_50370).
Step 5: 3-Methyl-2-oxobutanoic acid <=> L-Valine. L-Valine + 2-Oxoglutarate <=> 3-Methyl-2-oxobutanoic acid + L-Glutamate (R01214, EC 2.6.1.42). Catalysed by branched-chain amino acid aminotransferase: ilvE_1 (I41_16790), ilvE_2 (I41_17330), ilvE_3 (I41_39660).
Step 6: New starting compound: 2-Oxobutanoate <=> (S)-2-Aceto-2-hydroxybutanoate. Pyruvate + 2-Oxobutanoate <=> (S)-2-Aceto-2-hydroxybutanoate + CO2 (R08648, EC 2.2.1.6). Catalysed by acetolactate synthase I/II/III large subunit: ilvB; acetolactate synthase I/III small subunit: ilvH.
Step 7: (S)-2-Aceto-2-hydroxybutanoate <=> (R)-3-Hydroxy-3-methyl-2-oxopentanoate (R05069, EC 1.1.1.86). Catalysed by ketol-acid reductoisomerase: ilvC.
Step 8: (R)-3-Hydroxy-3-methyl-2-oxopentanoate <=> (R)-2,3-Dihydroxy-3-methylpentanoate. (R)-2,3-Dihydroxy-3-methylpentanoate + NADP+ <=> (R)-3-Hydroxy-3-methyl-2-oxopentanoate + NADPH + H+ (R05068, EC 1.1.1.86). Catalysed by ketol-acid reductoisomerase: ilvC.
Step 9: (R)-2,3-Dihydroxy-3-methylpentanoate <=> (S)-3-Methyl-2-oxopentanoic acid. (R)-2,3-Dihydroxy-3-methylpentanoate <=> (S)-3-Methyl-2-oxopentanoic acid + H2O (R05070, EC 4.2.1.9). Catalysed by dihydroxy-acid dehydratase: ilvD.
Step 10: (S)-3-Methyl-2-oxopentanoic acid <=> L-Isoleucine. L-Isoleucine + 2-Oxoglutarate <=> (S)-3-Methyl-2-oxopentanoic acid + L-Glutamate (R02199, EC 2.6.1.42). Catalysed by branched-chain amino acid aminotransferase: ilvE_1, ilvE_2, ilvE_3.

Histidine biosynthesis, PRPP => histidine (module M00026, complete in this genome):
Step 1: 5-Phospho-alpha-D-ribose 1-diphosphate <=> 1-(5-Phospho-D-ribosyl)-ATP. 1-(5-Phospho-D-ribosyl)-ATP + Diphosphate <=> ATP + 5-Phospho-alpha-D-ribose 1-diphosphate (R01071, EC 2.4.2.17). Catalysed by ATP phosphoribosyltransferase: hisG (I41_12330).
Step 2: 1-(5-Phospho-D-ribosyl)-ATP <=> Phosphoribosyl-AMP. 1-(5-Phospho-D-ribosyl)-ATP + H2O <=> Phosphoribosyl-AMP + Diphosphate (R04035, EC 3.6.1.31). Catalysed by phosphoribosyl-ATP pyrophosphohydrolase: hisE (I41_12340).
Step 3: Phosphoribosyl-AMP <=> 5-(5-Phospho-D-ribosylaminoformimino)-1-(5-phosphoribosyl)-imidazole-4-carboxamide. Phosphoribosyl-AMP + H2O <=> 5-(5-Phospho-D-ribosylaminoformimino)-1-(5-phosphoribosyl)-imidazole-4-carboxamide (R04037, EC 3.5.4.19). Catalysed by phosphoribosyl-AMP cyclohydrolase: I41_07300.
Step 4: 5-(5-Phospho-D-ribosylaminoformimino)-1-(5-phosphoribosyl)-imidazole-4-carboxamide <=> N-(5'-Phospho-D-1'-ribulosylformimino)-5-amino-1-(5''-phospho-D-ribosyl)-4-imidazolecarboxamide (R04640, EC 5.3.1.16). Catalysed by phosphoribosylformimino-5-aminoimidazole carboxamide ribotide isomerase: hisA (I41_35680).
Step 5: N-(5'-Phospho-D-1'-ribulosylformimino)-5-amino-1-(5''-phospho-D-ribosyl)-4-imidazolecarboxamide <=> D-erythro-1-(Imidazol-4-yl)glycerol 3-phosphate. N-(5'-Phospho-D-1'-ribulosylformimino)-5-amino-1-(5''-phospho-D-ribosyl)-4-imidazolecarboxamide + L-Glutamine <=> D-erythro-1-(Imidazol-4-yl)glycerol 3-phosphate + 1-(5'-Phosphoribosyl)-5-amino-4-imidazolecarboxamide + L-Glutamate (R04558, EC 4.3.2.10). Catalysed by imidazole glycerol-phosphate synthase subunit HisF: hisF (I41_45060); imidazole glycerol-phosphate synthase subunit HisH: hisH1 (I41_35690).
Step 6: D-erythro-1-(Imidazol-4-yl)glycerol 3-phosphate <=> 3-(Imidazol-4-yl)-2-oxopropyl phosphate. D-erythro-1-(Imidazol-4-yl)glycerol 3-phosphate <=> 3-(Imidazol-4-yl)-2-oxopropyl phosphate + H2O (R03457, EC 4.2.1.19). Catalysed by imidazoleglycerol-phosphate dehydratase: hisB (I41_42040).
Step 7: 3-(Imidazol-4-yl)-2-oxopropyl phosphate <=> L-Histidinol phosphate. L-Histidinol phosphate + 2-Oxoglutarate <=> 3-(Imidazol-4-yl)-2-oxopropyl phosphate + L-Glutamate (R03243, EC 2.6.1.9). Catalysed by histidinol-phosphate aminotransferase: hisC (I41_35060).
Step 8: L-Histidinol phosphate <=> L-Histidinol. L-Histidinol phosphate + H2O <=> L-Histidinol + Orthophosphate (R03013, EC 3.1.3.15). Catalysed by histidinol-phosphatase: hisN_1 (I41_31520), hisN_2 (I41_46620).
Step 9: L-Histidinol <=> L-Histidinal. L-Histidinol + NAD+ <=> L-Histidinal + NADH + H+ (R03012, EC 1.1.1.23). Catalysed by histidinol dehydrogenase: hisD (I41_35070).
Step 10: L-Histidinal <=> L-Histidine. L-Histidinal + H2O + NAD+ <=> L-Histidine + NADH + H+ (R01163, EC 1.1.1.23). Catalysed by histidinol dehydrogenase: hisD.

Lysine biosynthesis, DAP aminotransferase pathway, aspartate => lysine (module M00527, complete in this genome):
Step 1: L-Aspartate <=> 4-Phospho-L-aspartate. ATP + L-Aspartate <=> ADP + 4-Phospho-L-aspartate (R00480, EC 2.7.2.4). Catalysed by aspartate kinase: lysC (I41_12630).
Step 2: 4-Phospho-L-aspartate <=> L-Aspartate 4-semialdehyde. L-Aspartate 4-semialdehyde + Orthophosphate + NADP+ <=> 4-Phospho-L-aspartate + NADPH + H+ (R02291, EC 1.2.1.11). Catalysed by aspartate-semialdehyde dehydrogenase: asd (I41_40800).
Step 3: L-Aspartate 4-semialdehyde <=> (2S,4S)-4-Hydroxy-2,3,4,5-tetrahydrodipicolinate. L-Aspartate 4-semialdehyde + Pyruvate <=> (2S,4S)-4-Hydroxy-2,3,4,5-tetrahydrodipicolinate + H2O (R10147, EC 4.3.3.7). Catalysed by 4-hydroxy-tetrahydrodipicolinate synthase: dapA_1 (I41_07690), dapA_2 (I41_29330).
Step 4: (2S,4S)-4-Hydroxy-2,3,4,5-tetrahydrodipicolinate <=> 2,3,4,5-Tetrahydrodipicolinate. 2,3,4,5-Tetrahydrodipicolinate + NAD+ + H2O <=> (2S,4S)-4-Hydroxy-2,3,4,5-tetrahydrodipicolinate + NADH + H+ (R04198, EC 1.17.1.8). Catalysed by 4-hydroxy-tetrahydrodipicolinate reductase: dapB (I41_40550). Alternatively: 2,3,4,5-Tetrahydrodipicolinate + NADP+ + H2O <=> (2S,4S)-4-Hydroxy-2,3,4,5-tetrahydrodipicolinate + NADPH + H+ (R04199, EC 1.17.1.8). Catalysed by 4-hydroxy-tetrahydrodipicolinate reductase: dapB.
Step 5: 2,3,4,5-Tetrahydrodipicolinate <=> LL-2,6-Diaminoheptanedioate. LL-2,6-Diaminoheptanedioate + 2-Oxoglutarate <=> 2,3,4,5-Tetrahydrodipicolinate + L-Glutamate + H2O (R07613, EC 2.6.1.83). Catalysed by LL-diaminopimelate aminotransferase: dapL (I41_02460).
Step 6: LL-2,6-Diaminoheptanedioate <=> meso-2,6-Diaminoheptanedioate (R02735, EC 5.1.1.7). Catalysed by diaminopimelate epimerase: dapF (I41_36120).
Step 7: meso-2,6-Diaminoheptanedioate <=> L-Lysine. meso-2,6-Diaminoheptanedioate <=> L-Lysine + CO2 (R00451, EC 4.1.1.20). Catalysed by diaminopimelate decarboxylase: lysA (I41_50660).

Shikimate pathway, phosphoenolpyruvate + erythrose-4P => chorismate (module M00022, complete in this genome):
Step 1: Phosphoenolpyruvate + D-Erythrose 4-phosphate <=> 2-Dehydro-3-deoxy-D-arabino-heptonate 7-phosphate. Phosphoenolpyruvate + D-Erythrose 4-phosphate + H2O <=> 2-Dehydro-3-deoxy-D-arabino-heptonate 7-phosphate + Orthophosphate (R01826, EC 2.5.1.54). Catalysed by 3-deoxy-7-phosphoheptulonate synthase: aroF_1 (I41_19040), aroF_2 (I41_35180).
Step 2: 2-Dehydro-3-deoxy-D-arabino-heptonate 7-phosphate <=> 3-Dehydroquinate. 2-Dehydro-3-deoxy-D-arabino-heptonate 7-phosphate <=> 3-Dehydroquinate + Orthophosphate (R03083, EC 4.2.3.4). Catalysed by 3-dehydroquinate synthase: aroB (I41_53550).
Step 3: 3-Dehydroquinate <=> 3-Dehydroshikimate. 3-Dehydroquinate <=> 3-Dehydroshikimate + H2O (R03084, EC 4.2.1.10). Catalysed by 3-dehydroquinate dehydratase / shikimate dehydrogenase: aroE_1 (I41_35390).
Step 4: 3-Dehydroshikimate <=> Shikimate. Shikimate + NADP+ <=> 3-Dehydroshikimate + NADPH + H+ (R02413, EC 1.1.1.25). Catalysed by 3-dehydroquinate dehydratase / shikimate dehydrogenase: aroE_1.
Step 5: Shikimate <=> Shikimate 3-phosphate. ATP + Shikimate <=> ADP + Shikimate 3-phosphate (R02412, EC 2.7.1.71). Catalysed by shikimate kinase: aroK (I41_35400).
Step 6: Shikimate 3-phosphate <=> 5-O-(1-Carboxyvinyl)-3-phosphoshikimate. Phosphoenolpyruvate + Shikimate 3-phosphate <=> Orthophosphate + 5-O-(1-Carboxyvinyl)-3-phosphoshikimate (R03460, EC 2.5.1.19). Catalysed by 3-phosphoshikimate 1-carboxyvinyltransferase: aroA (I41_31100).
Step 7: 5-O-(1-Carboxyvinyl)-3-phosphoshikimate <=> Chorismate. 5-O-(1-Carboxyvinyl)-3-phosphoshikimate <=> Chorismate + Orthophosphate (R01714, EC 4.2.3.5). Catalysed by chorismate synthase: aroC (I41_44800).

Trehalose biosynthesis, D-glucose-1P => trehalose (module M00565, complete in this genome):
Step 1: D-Glucose 1-phosphate <=> ADP-glucose. ATP + D-Glucose 1-phosphate <=> Diphosphate + ADP-glucose (R00948, EC 2.7.7.27). Catalysed by glucose-1-phosphate adenylyltransferase: glgC_1 (I41_12580), glgC_2 (I41_55480).
Step 2: ADP-glucose <=> Amylose. ADP-glucose + Amylose <=> ADP + Amylose (R02421, EC 2.4.1.21). Catalysed by starch synthase: glgA_2 (I41_52390).
Step 3: Amylose <=> Starch (R02110, EC 2.4.1.18). Catalysed by 1,4-alpha-glucan branching enzyme: glgB (I41_20230).
Step 4: Starch <=> Maltodextrin. Starch + n H2O <=> (n+1) Maltodextrin (R11261, EC 3.2.1.68). Catalysed by isoamylase: glgX_1 (I41_21710), glgX_2 (I41_48010), glgX_3 (I41_55130).
Step 5: Maltodextrin <=> 1-alpha-D-[(1->4)-alpha-D-Glucosyl](n-1)-alpha-D-glucopyranoside (R01824, EC 5.4.99.15). Catalysed by (1->4)-alpha-D-glucan 1-alpha-D-glucosylmutase: treY (I41_55140).
Step 6: 1-alpha-D-[(1->4)-alpha-D-Glucosyl](n-1)-alpha-D-glucopyranoside <=> alpha,alpha-Trehalose. 1-alpha-D-[(1->4)-alpha-D-Glucosyl](n-1)-alpha-D-glucopyranoside + H2O <=> alpha,alpha-Trehalose + Maltodextrin (R11256, EC 3.2.1.141). Catalysed by maltooligosyltrehalose trehalohydrolase: treZ (I41_55150).

Ornithine-ammonia cycle (module M00978, complete in this genome):
Step 1: Ammonia <=> L-Glutamine. ATP + L-Glutamate + Ammonia <=> ADP + Orthophosphate + L-Glutamine (R00253, EC 6.3.1.2). Catalysed by glutamine synthetase: glnA (I41_04100), glnII (I41_04110).
Step 2: L-Glutamine <=> Carbamoyl phosphate. 2 ATP + L-Glutamine + HCO3- + H2O <=> 2 ADP + Orthophosphate + L-Glutamate + Carbamoyl phosphate (R00575, EC 6.3.5.5). Catalysed by carbamoyl-phosphate synthase large subunit: carB (I41_55390); carbamoyl-phosphate synthase small subunit: carA (I41_13000).
Step 3: Carbamoyl phosphate <=> L-Citrulline. Carbamoyl phosphate + L-Ornithine <=> Orthophosphate + L-Citrulline (R01398, EC 2.1.3.3). Catalysed by ornithine carbamoyltransferase: argF (I41_13420).
Step 4: L-Citrulline <=> N-(L-Arginino)succinate. ATP + L-Citrulline + L-Aspartate <=> AMP + Diphosphate + N-(L-Arginino)succinate (R01954, EC 6.3.4.5). Catalysed by argininosuccinate synthase: argG (I41_34930).
Step 5: N-(L-Arginino)succinate <=> L-Arginine. N-(L-Arginino)succinate <=> Fumarate + L-Arginine (R01086, EC 4.3.2.1). Catalysed by argininosuccinate lyase: I41_55590.
Step 6: L-Arginine <=> CO2 + Ammonia. L-Arginine + 2 H2O <=> L-Ornithine + CO2 + 2 Ammonia (R13308, EC 3.5.3.27). Catalysed by arginine dihydrolase: I41_20940.

Leucine biosynthesis, 2-oxoisovalerate => 2-oxoisocaproate (module M00432, complete in this genome):
Step 1: 3-Methyl-2-oxobutanoic acid + Acetyl-CoA <=> alpha-Isopropylmalate. alpha-Isopropylmalate + CoA <=> Acetyl-CoA + 3-Methyl-2-oxobutanoic acid + H2O (R01213, EC 2.3.3.13). Catalysed by 2-isopropylmalate synthase: leuA_1 (I41_12730), leuA_2 (I41_16520).
Step 2: alpha-Isopropylmalate <=> (2R,3S)-3-Isopropylmalate. alpha-Isopropylmalate <=> 2-Isopropylmaleate + H2O (R03968, EC 4.2.1.33). Catalysed by 3-isopropylmalate/(R)-2-methylmalate dehydratase large subunit: leuC (I41_44470); 3-isopropylmalate/(R)-2-methylmalate dehydratase small subunit: leuD (I41_44490). Then: (2R,3S)-3-Isopropylmalate <=> 2-Isopropylmaleate + H2O (R04001, EC 4.2.1.33). Catalysed by 3-isopropylmalate/(R)-2-methylmalate dehydratase large subunit: leuC; 3-isopropylmalate/(R)-2-methylmalate dehydratase small subunit: leuD.
Step 3: (2R,3S)-3-Isopropylmalate => 4-Methyl-2-oxopentanoate. (2R,3S)-3-Isopropylmalate + NAD+ <=> (2S)-2-Isopropyl-3-oxosuccinate + NADH + H+ (R04426, EC 1.1.1.85). Catalysed by 3-isopropylmalate dehydrogenase: leuB (I41_05580). Then: 4-Methyl-2-oxopentanoate + CO2 <=> (2S)-2-Isopropyl-3-oxosuccinate (R01652). Non-enzymatic.

Cysteine biosynthesis, serine => cysteine (module M00021, complete in this genome):
Step 1: L-Serine <=> O-Acetyl-L-serine. L-Serine + Acetyl-CoA <=> O-Acetyl-L-serine + CoA (R00586, EC 2.3.1.30). Catalysed by serine O-acetyltransferase: cysE_1 (I41_35640), cysE_2 (I41_44210).
Step 2: O-Acetyl-L-serine + Hydrogen sulfide <=> L-Cysteine. O-Acetyl-L-serine + Hydrogen sulfide <=> L-Cysteine + Acetate (R00897, EC 2.5.1.47). Catalysed by cysteine synthase: cysK1 (I41_29530).

Heme biosynthesis, plants and bacteria, glutamate => heme (module M00121, partly present):
Step 1: L-Glutamate <=> L-Glutamyl-tRNA(Glu). tRNA(Glu) + L-Glutamate + ATP <=> L-Glutamyl-tRNA(Glu) + Diphosphate + AMP (R05578, EC 6.1.1.17). Catalysed by glutamyl-tRNA synthetase: gltX_1 (I41_00550), gltX_2 (I41_32850).
Step 2: L-Glutamyl-tRNA(Glu) <=> (S)-4-Amino-5-oxopentanoate. L-Glutamyl-tRNA(Glu) + NADPH + H+ <=> (S)-4-Amino-5-oxopentanoate + tRNA(Glu) + NADP+ (R04109, EC 1.2.1.70). Catalysed by glutamyl-tRNA reductase: hemA (I41_55630).
Step 3: (S)-4-Amino-5-oxopentanoate <=> 5-Aminolevulinate. 5-Aminolevulinate <=> (S)-4-Amino-5-oxopentanoate (R02272, EC 5.4.3.8). Catalysed by glutamate-1-semialdehyde 2,1-aminomutase: hemL (I41_21200), hemL1 (I41_22100).
Step 4: 5-Aminolevulinate <=> Porphobilinogen. 2 5-Aminolevulinate <=> Porphobilinogen + 2 H2O (R00036, EC 4.2.1.24). Catalysed by porphobilinogen synthase: hemB (I41_19380).
Step 5: Porphobilinogen <=> Hydroxymethylbilane. 4 Porphobilinogen + H2O <=> Hydroxymethylbilane + 4 Ammonia (R00084, EC 2.5.1.61). Catalysed by hydroxymethylbilane synthase: hemC (I41_14650).
Step 6: Hydroxymethylbilane <=> Uroporphyrinogen III. Hydroxymethylbilane <=> Uroporphyrinogen III + H2O (R03165, EC 4.2.1.75). Catalysed by uroporphyrinogen III methyltransferase / synthase: nasF (I41_35440).
Step 7: Uroporphyrinogen III <=> Coproporphyrinogen III. Uroporphyrinogen III <=> Coproporphyrinogen III + 4 CO2 (R03197, EC 4.1.1.37). Catalysed by uroporphyrinogen decarboxylase: hemE (I41_53810).
Step 8: Coproporphyrinogen III <=> Protoporphyrinogen IX. Reaction R03220 or R06895. No gene is listed for this step.
Step 9: Protoporphyrinogen IX <=> Protoporphyrin. Protoporphyrinogen IX + 3 Oxygen <=> Protoporphyrin + 3 Hydrogen peroxide (R03222, EC 1.3.3.4). Catalysed by protoporphyrinogen/coproporphyrinogen III oxidase: hemY_1 (I41_09690).
Step 10: Protoporphyrin <=> Heme. Protoporphyrin + Fe2+ <=> Heme + 2 H+ (R00310, EC 4.98.1.1). Catalysed by protoporphyrin/coproporphyrin ferrochelatase: hemH (I41_19950).

Riboflavin biosynthesis, plants and bacteria, GTP => riboflavin/FMN/FAD (module M00125, partly present):
Step 1: GTP <=> 2,5-Diamino-6-(5-phospho-D-ribosylamino)pyrimidin-4(3H)-one. GTP + 4 H2O <=> Formate + 2,5-Diamino-6-(5-phospho-D-ribosylamino)pyrimidin-4(3H)-one + 2 Orthophosphate (R00425, EC 3.5.4.25). Catalysed by 3,4-dihydroxy 2-butanone 4-phosphate synthase / GTP cyclohydrolase II: ribBA (I41_00720).
Step 2: 2,5-Diamino-6-(5-phospho-D-ribosylamino)pyrimidin-4(3H)-one <=> 5-Amino-6-(5'-phosphoribosylamino)uracil. 2,5-Diamino-6-(5-phospho-D-ribosylamino)pyrimidin-4(3H)-one + H2O <=> 5-Amino-6-(5'-phosphoribosylamino)uracil + Ammonia (R03459, EC 3.5.4.26). Catalysed by diaminohydroxyphosphoribosylaminopyrimidine deaminase / 5-amino-6-(5-phosphoribosylamino)uracil reductase: ribD (I41_10850).
Step 3: 5-Amino-6-(5'-phosphoribosylamino)uracil <=> 5-Amino-6-(5'-phospho-D-ribitylamino)uracil. 5-Amino-6-(5'-phospho-D-ribitylamino)uracil + NADP+ <=> 5-Amino-6-(5'-phosphoribosylamino)uracil + NADPH + H+ (R03458, EC 1.1.1.193). Catalysed by diaminohydroxyphosphoribosylaminopyrimidine deaminase / 5-amino-6-(5-phosphoribosylamino)uracil reductase: ribD.
Step 4: 5-Amino-6-(5'-phospho-D-ribitylamino)uracil <=> 5-Amino-6-(1-D-ribitylamino)uracil. Reaction R07280. No gene is listed for this step.
Step 5: New starting compound: D-Ribulose 5-phosphate <=> L-3,4-Dihydroxybutan-2-one 4-phosphate. D-Ribulose 5-phosphate <=> L-3,4-Dihydroxybutan-2-one 4-phosphate + Formate (R07281, EC 4.1.99.12). Catalysed by 3,4-dihydroxy 2-butanone 4-phosphate synthase / GTP cyclohydrolase II: ribBA.
Step 6: 5-Amino-6-(1-D-ribitylamino)uracil + L-3,4-Dihydroxybutan-2-one 4-phosphate <=> 6,7-Dimethyl-8-(D-ribityl)lumazine. 5-Amino-6-(1-D-ribitylamino)uracil + L-3,4-Dihydroxybutan-2-one 4-phosphate <=> 6,7-Dimethyl-8-(D-ribityl)lumazine + 2 H2O + Orthophosphate (R04457, EC 2.5.1.78). Catalysed by 6,7-dimethyl-8-ribityllumazine synthase: ribH (I41_31740).
Step 7: 6,7-Dimethyl-8-(D-ribityl)lumazine <=> Riboflavin. 2 6,7-Dimethyl-8-(D-ribityl)lumazine <=> Riboflavin + 5-Amino-6-(1-D-ribitylamino)uracil (R00066, EC 2.5.1.9). Catalysed by riboflavin synthase: ribE (I41_42010).
Step 8: Riboflavin <=> FMN. ATP + Riboflavin <=> ADP + FMN (R00549, EC 2.7.1.26). Catalysed by riboflavin kinase / FMN adenylyltransferase: ribF (I41_41820).
Step 9: FMN <=> FAD. ATP + FMN <=> Diphosphate + FAD (R00161, EC 2.7.7.2). Catalysed by riboflavin kinase / FMN adenylyltransferase: ribF.

C5 isoprenoid biosynthesis, non-mevalonate pathway (module M00096, partly present):
Step 1: D-Glyceraldehyde 3-phosphate + Pyruvate <=> 1-Deoxy-D-xylulose 5-phosphate. Pyruvate + D-Glyceraldehyde 3-phosphate <=> 1-Deoxy-D-xylulose 5-phosphate + CO2 (R05636, EC 2.2.1.7). Catalysed by 1-deoxy-D-xylulose-5-phosphate synthase: dxs (I41_35780).
Step 2: 1-Deoxy-D-xylulose 5-phosphate <=> 2-C-Methyl-D-erythritol 4-phosphate. 2-C-Methyl-D-erythritol 4-phosphate + NADP+ <=> 1-Deoxy-D-xylulose 5-phosphate + NADPH + H+ (R05688, EC 1.1.1.267). Catalysed by 1-deoxy-D-xylulose-5-phosphate reductoisomerase: dxr (I41_02850).
Step 3: 2-C-Methyl-D-erythritol 4-phosphate <=> 4-(Cytidine 5'-diphospho)-2-C-methyl-D-erythritol. 2-C-Methyl-D-erythritol 4-phosphate + CTP <=> 4-(Cytidine 5'-diphospho)-2-C-methyl-D-erythritol + Diphosphate (R05633, EC 2.7.7.60). Catalysed by 2-C-methyl-D-erythritol 4-phosphate cytidylyltransferase: ispD (I41_16630).
Step 4: 4-(Cytidine 5'-diphospho)-2-C-methyl-D-erythritol <=> 2-Phospho-4-(cytidine 5'-diphospho)-2-C-methyl-D-erythritol. 4-(Cytidine 5'-diphospho)-2-C-methyl-D-erythritol + ATP <=> 2-Phospho-4-(cytidine 5'-diphospho)-2-C-methyl-D-erythritol + ADP (R05634, EC 2.7.1.148). Catalysed by 4-diphosphocytidyl-2-C-methyl-D-erythritol kinase: ispE (I41_10790).
Step 5: 2-Phospho-4-(cytidine 5'-diphospho)-2-C-methyl-D-erythritol <=> 2-C-Methyl-D-erythritol 2,4-cyclodiphosphate. 2-Phospho-4-(cytidine 5'-diphospho)-2-C-methyl-D-erythritol <=> 2-C-Methyl-D-erythritol 2,4-cyclodiphosphate + CMP (R05637, EC 4.6.1.12). Catalysed by 2-C-methyl-D-erythritol 2,4-cyclodiphosphate synthase: ispF (I41_45690).
Step 6: 2-C-Methyl-D-erythritol 2,4-cyclodiphosphate <=> 1-Hydroxy-2-methyl-2-butenyl 4-diphosphate. 2-C-Methyl-D-erythritol 2,4-cyclodiphosphate + 2 Reduced ferredoxin <=> 1-Hydroxy-2-methyl-2-butenyl 4-diphosphate + H2O + 2 Oxidized ferredoxin (R08689, EC 1.17.7.1). Catalysed by (E)-4-hydroxy-3-methylbut-2-enyl-diphosphate synthase: ispG (I41_21010). Alternatively: 1-Hydroxy-2-methyl-2-butenyl 4-diphosphate + H2O + Oxidized flavodoxin <=> 2-C-Methyl-D-erythritol 2,4-cyclodiphosphate + Reduced flavodoxin (R10859, EC 1.17.7.3). Catalysed by (E)-4-hydroxy-3-methylbut-2-enyl-diphosphate synthase: ispG.
Step 7: 1-Hydroxy-2-methyl-2-butenyl 4-diphosphate <=> Isopentenyl diphosphate. 1-Hydroxy-2-methyl-2-butenyl 4-diphosphate + 2 Reduced ferredoxin + 2 H+ <=> Isopentenyl diphosphate + 2 Oxidized ferredoxin + H2O (R05884, EC 1.17.7.4). Catalysed by 4-hydroxy-3-methylbut-2-en-1-yl diphosphate reductase: ispH (I41_40770).
Step 8: Isopentenyl diphosphate <=> Dimethylallyl diphosphate. Reaction R01123. No gene is listed for this step.

Tryptophan biosynthesis, chorismate => tryptophan (module M00023, partly present):
Step 1: Chorismate <=> Anthranilate. Chorismate + Ammonia <=> Anthranilate + Pyruvate + H2O (R00985, EC 4.1.3.27). Catalysed by anthranilate synthase component I: trpE (I41_39910); anthranilate synthase component II: trpG (I41_02830), pabA (I41_29360). Alternatively: Chorismate + L-Glutamine <=> Anthranilate + Pyruvate + L-Glutamate (R00986, EC 4.1.3.27). Catalysed by anthranilate synthase component I: trpE; anthranilate synthase component II: trpG, pabA.
Step 2: Anthranilate <=> N-(5-Phospho-D-ribosyl)anthranilate. N-(5-Phospho-D-ribosyl)anthranilate + Diphosphate <=> Anthranilate + 5-Phospho-alpha-D-ribose 1-diphosphate (R01073, EC 2.4.2.18). Catalysed by anthranilate phosphoribosyltransferase: trpD (I41_42550).
Step 3: N-(5-Phospho-D-ribosyl)anthranilate <=> 1-(2-Carboxyphenylamino)-1-deoxy-D-ribulose 5-phosphate. Reaction R03509. No gene is listed for this step.
Step 4: 1-(2-Carboxyphenylamino)-1-deoxy-D-ribulose 5-phosphate <=> Indoleglycerol phosphate. 1-(2-Carboxyphenylamino)-1-deoxy-D-ribulose 5-phosphate <=> Indoleglycerol phosphate + CO2 + H2O (R03508, EC 4.1.1.48). Catalysed by indole-3-glycerol phosphate synthase: trpC (I41_12010).
Step 5: Indoleglycerol phosphate <=> L-Tryptophan. L-Serine + Indoleglycerol phosphate <=> L-Tryptophan + D-Glyceraldehyde 3-phosphate + H2O (R02722, EC 4.2.1.20). Catalysed by tryptophan synthase alpha chain: trpA (I41_06950); tryptophan synthase beta chain: trpB (I41_06970).

Threonine biosynthesis, aspartate => homoserine => threonine (module M00018, partly present):
Step 1: L-Aspartate <=> 4-Phospho-L-aspartate. Reaction R00480 (lysC), as in step 1 of module M00527.
Step 2: 4-Phospho-L-aspartate <=> L-Aspartate 4-semialdehyde. Reaction R02291 (asd), as in step 2 of module M00527.
Step 3: L-Aspartate 4-semialdehyde <=> L-Homoserine. L-Homoserine + NAD+ <=> L-Aspartate 4-semialdehyde + NADH + H+ (R01773, EC 1.1.1.3). Catalysed by homoserine dehydrogenase: hom (I41_12600). Alternatively: L-Homoserine + NADP+ <=> L-Aspartate 4-semialdehyde + NADPH + H+ (R01775, EC 1.1.1.3). Catalysed by homoserine dehydrogenase: hom.
Step 4: L-Homoserine <=> O-Phospho-L-homoserine. Reaction R01771. No gene is listed for this step.
Step 5: O-Phospho-L-homoserine <=> L-Threonine. O-Phospho-L-homoserine + H2O <=> L-Threonine + Orthophosphate (R01466, EC 4.2.3.1). Catalysed by threonine synthase: thrC (I41_40570).

Glyoxylate cycle (module M00012, partly present):
Step 1: Acetyl-CoA + Oxaloacetate <=> Citrate. Citrate + CoA <=> Acetyl-CoA + H2O + Oxaloacetate (R00351, EC 2.3.3.1, 2.3.3.5). Catalysed by citrate synthase: gltA2 (I41_06210); 2-methylcitrate synthase: prpC (I41_50490).
Step 2: Citrate <=> cis-Aconitate. Citrate <=> cis-Aconitate + H2O (R01325, EC 4.2.1.3). Catalysed by aconitate hydratase A / 2-methylisocitrate dehydratase: acn (I41_41610).
Step 3: cis-Aconitate <=> Isocitrate. Isocitrate <=> cis-Aconitate + H2O (R01900, EC 4.2.1.3). Catalysed by aconitate hydratase A / 2-methylisocitrate dehydratase: acn.
Step 4: Isocitrate <=> Glyoxylate. Reaction R00479. No gene is listed for this step.
Step 5: Acetyl-CoA + Glyoxylate => (S)-Malate. Reaction R00472 or R00473 then R10612. No gene is listed for this step.
Step 6: (S)-Malate <=> Oxaloacetate. (S)-Malate + NAD+ <=> Oxaloacetate + NADH + H+ (R00342, EC 1.1.1.37). Catalysed by malate dehydrogenase: mdh (I41_34820).

Phenylalanine biosynthesis, chorismate => phenylpyruvate => phenylalanine (module M00024, partly present):
Step 1: Chorismate <=> Prephenate (R01715, EC 5.4.99.5). Catalysed by chorismate mutase: aroH (I41_15660); chorismate mutase / prephenate dehydratase: pheA (I41_19110).
Step 2: Prephenate <=> Phenylpyruvate. Prephenate <=> Phenylpyruvate + H2O + CO2 (R01373, EC 4.2.1.51). Catalysed by chorismate mutase / prephenate dehydratase: pheA.
Step 3: Phenylpyruvate <=> L-Phenylalanine. L-Phenylalanine + 2-Oxoglutarate <=> Phenylpyruvate + L-Glutamate (R00694, EC 2.6.1.1, 2.6.1.9). Catalysed by aspartate aminotransferase: aspC_2 (I41_52400); histidinol-phosphate aminotransferase: hisC.

C10-C20 isoprenoid biosynthesis, bacteria (module M00364, partly present):
Step 1: Dimethylallyl diphosphate + Isopentenyl diphosphate <=> Geranyl diphosphate. Dimethylallyl diphosphate + Isopentenyl diphosphate <=> Diphosphate + Geranyl diphosphate (R01658, EC 2.5.1.1). Catalysed by geranylgeranyl diphosphate synthase, type II: I41_35790.
Step 2: Geranyl diphosphate + Isopentenyl diphosphate <=> trans,trans-Farnesyl diphosphate. Geranyl diphosphate + Isopentenyl diphosphate <=> Diphosphate + trans,trans-Farnesyl diphosphate (R02003, EC 2.5.1.10). Catalysed by geranylgeranyl diphosphate synthase, type II: I41_35790.
Step 3: trans,trans-Farnesyl diphosphate + Isopentenyl diphosphate <=> Geranylgeranyl diphosphate. trans,trans-Farnesyl diphosphate + Isopentenyl diphosphate <=> Diphosphate + Geranylgeranyl diphosphate (R02061, EC 2.5.1.29). Catalysed by geranylgeranyl diphosphate synthase, type II: I41_35790.

Pantothenate biosynthesis, valine/L-aspartate => pantothenate (module M00119, partly present):
Step 1: L-Valine <=> 3-Methyl-2-oxobutanoic acid. Reaction R01214 (ilvE_1, ilvE_2, ilvE_3), as in step 5 of module M00019.
Step 2: 3-Methyl-2-oxobutanoic acid <=> 2-Dehydropantoate. 5,10-Methylenetetrahydrofolate + 3-Methyl-2-oxobutanoic acid + H2O <=> Tetrahydrofolate + 2-Dehydropantoate (R01226, EC 2.1.2.11). Catalysed by 3-methyl-2-oxobutanoate hydroxymethyltransferase: panB (I41_10700).
Step 3: 2-Dehydropantoate <=> (R)-Pantoate. Reaction R02472. No gene is listed for this step.
Step 4: New starting compound: L-Aspartate <=> beta-Alanine. Reaction R00489. No gene is listed for this step.
Step 5: (R)-Pantoate + beta-Alanine <=> Pantothenate. ATP + (R)-Pantoate + beta-Alanine <=> AMP + Diphosphate + Pantothenate (R02473, EC 6.3.2.1). Catalysed by pantoate--beta-alanine ligase: panC (I41_53790).

dTDP-L-Rha biosynthesis, Glc-1P => dTDP-L-Rha (module M00793, partly present):
Step 1: D-Glucose 1-phosphate <=> dTDP-glucose. dTTP + D-Glucose 1-phosphate <=> Diphosphate + dTDP-glucose (R02328, EC 2.7.7.24). Catalysed by glucose-1-phosphate thymidylyltransferase: rmlA (I41_36030).
Step 2: dTDP-glucose <=> dTDP-4-oxo-6-deoxy-D-glucose. dTDP-glucose <=> dTDP-4-oxo-6-deoxy-D-glucose + H2O (R06513, EC 4.2.1.46). Catalysed by dTDP-glucose 4,6-dehydratase: rffG (I41_36020).
Step 3: dTDP-4-oxo-6-deoxy-D-glucose <=> dTDP-4-dehydro-beta-L-rhamnose. Reaction R06514. No gene is listed for this step.
Step 4: dTDP-4-dehydro-beta-L-rhamnose <=> dTDP-L-rhamnose. dTDP-L-rhamnose + NADP+ <=> dTDP-4-dehydro-beta-L-rhamnose + NADPH + H+ (R02777, EC 1.1.1.133). Catalysed by dTDP-4-dehydrorhamnose reductase: rmlD (I41_14180).

Further reactions:
3-Oxo-OPC8-CoA <=> OPC6-CoA. OPC6-CoA + Acetyl-CoA <=> CoA + 3-Oxo-OPC8-CoA (R07891, EC 2.3.1.16). Catalysed by acetyl-CoA acyltransferase: fadA (I41_00290).
3-Oxo-OPC6-CoA <=> OPC4-CoA. OPC4-CoA + Acetyl-CoA <=> CoA + 3-Oxo-OPC6-CoA (R07895, EC 2.3.1.16). Catalysed by acetyl-CoA acyltransferase: fadA.
3-Oxo-OPC4-CoA <=> (+)-7-Isojasmonic acid CoA. (+)-7-Isojasmonic acid CoA + Acetyl-CoA <=> CoA + 3-Oxo-OPC4-CoA (R07899, EC 2.3.1.16). Catalysed by acetyl-CoA acyltransferase: fadA.
Acetyl-CoA <=> Acetoacetyl-CoA. 2 Acetyl-CoA <=> CoA + Acetoacetyl-CoA (R00238, EC 2.3.1.16). Catalysed by acetyl-CoA acyltransferase: fadA.
trans-Anhydromevalonate 5-phosphate <=> Isopentenyl phosphate. trans-Anhydromevalonate 5-phosphate <=> Isopentenyl phosphate + CO2 (R12895, EC 4.1.1.126). Catalysed by flavin prenyltransferase: I41_41730.
2-Phosphoglycolate <=> Glycolate. 2-Phosphoglycolate + H2O <=> Glycolate + Orthophosphate (R01334, EC 3.1.3.18). Catalysed by phosphoglycolate phosphatase: gph_2 (I41_28400).
Glycolate + Oxygen <=> Glyoxylate + Hydrogen peroxide (R00475, EC 1.1.3.15). Catalysed by glycolate dehydrogenase FAD-linked subunit: I41_44590; glycolate dehydrogenase iron-sulfur subunit: lutA_2 (I41_44600).
Hydrogen peroxide <=> Oxygen. 2 Hydrogen peroxide <=> Oxygen + 2 H2O (R00009, EC 1.11.1.6). Catalysed by catalase: katE (I41_22710).
Glyoxylate + L-Glutamate <=> 2-Oxoglutarate + Glycine. Glycine + 2-Oxoglutarate <=> Glyoxylate + L-Glutamate (R00372, EC 2.6.1.44). Catalysed by alanine-glyoxylate transaminase / serine-glyoxylate transaminase / serine-pyruvate transaminase: pucG (I41_14120).
Glycine <=> L-Serine. 5,10-Methylenetetrahydrofolate + Glycine + H2O <=> Tetrahydrofolate + L-Serine (R00945, EC 2.1.2.1). Catalysed by glycine hydroxymethyltransferase: glyA (I41_51190).
L-Serine + Glyoxylate <=> Hydroxypyruvate + Glycine (R00588, EC 2.6.1.45). Catalysed by alanine-glyoxylate transaminase / serine-glyoxylate transaminase / serine-pyruvate transaminase: pucG.
Glycine <=> Ammonia. Glycine + Tetrahydrofolate + NAD+ <=> 5,10-Methylenetetrahydrofolate + Ammonia + CO2 + NADH + H+ (R01221, EC 1.4.1.27). Catalysed by glycine cleavage system P protein (glycine dehydrogenase) subunit 1: gcvPA (I41_46160); glycine cleavage system P protein (glycine dehydrogenase) subunit 2: gcvPB (I41_46170); dihydrolipoyl dehydrogenase: lpdA (I41_53950); glycine cleavage system T protein (aminomethyltransferase): gcvT_2 (I41_46140); glycine cleavage system H protein: gcvH (I41_46150).
Demethylmenaquinol <=> Menaquinol. Demethylmenaquinol + S-Adenosyl-L-methionine <=> Menaquinol + S-Adenosyl-L-homocysteine (R09736, EC 2.1.1.163). Catalysed by demethylmenaquinone methyltransferase / 2-methoxy-6-polyprenyl-1,4-benzoquinol methylase: ubiE_4 (I41_41740).
4-Hydroxybenzoate + all-trans-Polyprenyl diphosphate <=> 4-Hydroxy-3-polyprenylbenzoate. all-trans-Polyprenyl diphosphate + 4-Hydroxybenzoate <=> 4-Hydroxy-3-polyprenylbenzoate + Diphosphate (R05000, EC 2.5.1.39). Catalysed by 4-hydroxybenzoate polyprenyltransferase: I41_41720.
4-Hydroxy-3-polyprenylbenzoate <=> 2-Polyprenylphenol. 2-Polyprenylphenol + CO2 <=> 4-Hydroxy-3-polyprenylbenzoate (R04985, EC 4.1.1.98). Catalysed by 4-hydroxy-3-polyprenylbenzoate decarboxylase: I41_05660; flavin prenyltransferase: I41_41730.
2-Methoxy-6-all-trans-polyprenyl-1,4-benzoquinol <=> 5-Methoxy-2-methyl-3-(all-trans-polyprenyl)benzene-1,4-diol. S-Adenosyl-L-methionine + 2-Methoxy-6-all-trans-polyprenyl-1,4-benzoquinol <=> S-Adenosyl-L-homocysteine + 5-Methoxy-2-methyl-3-(all-trans-polyprenyl)benzene-1,4-diol (R09737, EC 2.1.1.201). Catalysed by demethylmenaquinone methyltransferase / 2-methoxy-6-polyprenyl-1,4-benzoquinol methylase: ubiE_4.
D-Fructose 6-phosphate <=> D-Mannose 6-phosphate. D-Mannose 6-phosphate <=> D-Fructose 6-phosphate (R00772, EC 5.3.1.8). Catalysed by mannose-6-phosphate isomerase: gmuF (I41_35500).
D-Mannose 6-phosphate <=> D-Mannose 1-phosphate (R01818, EC 5.4.2.8). Catalysed by phosphomannomutase: glmM (I41_14330).
D-Mannose 1-phosphate <=> GDP-mannose. GTP + D-Mannose 1-phosphate <=> Diphosphate + GDP-mannose (R00885, EC 2.7.7.13). Catalysed by mannose-1-phosphate guanylyltransferase: manC (I41_45510).
Uroporphyrinogen III <=> Precorrin 2. 2 S-Adenosyl-L-methionine + Uroporphyrinogen III <=> 2 S-Adenosyl-L-homocysteine + Precorrin 2 (R03194, EC 2.1.1.107). Catalysed by uroporphyrinogen III methyltransferase / synthase: nasF.
Anthraniloyl-CoA <=> 2-Methylquinolin-4-ol. Anthraniloyl-CoA + 2 Malonyl-CoA <=> 2-Methylquinolin-4-ol + 3 CO2 + 3 CoA (R12049, EC 2.3.1.-). Catalysed by acyl carrier protein: acpP_1 (I41_01920), acpP_2 (I41_18710), acpP_3 (I41_45900).
Indoleglycerol phosphate <=> Indole. Indoleglycerol phosphate <=> Indole + D-Glyceraldehyde 3-phosphate (R02340, EC 4.2.1.20). Catalysed by tryptophan synthase alpha chain: trpA; tryptophan synthase beta chain: trpB.
L-Methionine <=> S-Adenosyl-L-methionine. Orthophosphate + Diphosphate + S-Adenosyl-L-methionine <=> ATP + L-Methionine + H2O (R00177, EC 2.5.1.6). Catalysed by S-adenosylmethionine synthetase: metK (I41_45670).
Fe-coproporphyrin III <=> Heme. Fe-coproporphyrin III + 2 Hydrogen peroxide <=> Heme + 2 CO2 + 4 H2O (R11522, EC 1.3.98.5). Catalysed by hydrogen peroxide-dependent heme synthase: I41_18120.
L-Arogenate <=> L-Phenylalanine. L-Arogenate <=> L-Phenylalanine + H2O + CO2 (R00691, EC 4.2.1.51). Catalysed by chorismate mutase / prephenate dehydratase: pheA.
trans,trans-Farnesyl diphosphate <=> di-trans,poly-cis-Undecaprenyl diphosphate. trans,trans-Farnesyl diphosphate + 8 Isopentenyl diphosphate <=> di-trans,poly-cis-Undecaprenyl diphosphate + 8 Diphosphate (R06447, EC 2.5.1.31). Catalysed by undecaprenyl diphosphate synthase: I41_13030.
trans,trans-Farnesyl diphosphate <=> all-trans-Octaprenyl diphosphate. trans,trans-Farnesyl diphosphate + 5 Isopentenyl diphosphate <=> all-trans-Octaprenyl diphosphate + 5 Diphosphate (R09248, EC 2.5.1.90). Catalysed by octaprenyl-diphosphate synthase: ispB (I41_12360).
Acyl-carrier protein + Malonyl-CoA <=> Malonyl-[acyl-carrier protein]. Malonyl-CoA + Acyl-carrier protein <=> CoA + Malonyl-[acyl-carrier protein] (R01626, EC 2.3.1.39). Catalysed by [acyl-carrier-protein] S-malonyltransferase: fabD (I41_45880).
Acetyl-CoA <=> Malonyl-CoA. ATP + Acetyl-CoA + HCO3- <=> ADP + Orthophosphate + Malonyl-CoA (R00742, EC 6.4.1.2). Catalysed by acetyl-CoA carboxylase, biotin carboxylase subunit: accC (I41_42070); acetyl-CoA carboxylase carboxyl transferase subunit alpha: accA (I41_40830); acetyl-CoA carboxylase carboxyl transferase subunit beta: accD (I41_03840); acetyl-CoA carboxylase biotin carboxyl carrier protein: accB (I41_42080).
Acetaldehyde <=> Acetate. Acetaldehyde + NAD+ + H2O <=> Acetate + NADH + H+ (R00710, EC 1.2.1.3). Catalysed by aldehyde dehydrogenase (NAD+): puuC (I41_17990).
Acetate <=> Acetyl-CoA. ATP + Acetate + CoA <=> AMP + Diphosphate + Acetyl-CoA (R00235, EC 6.2.1.1). Catalysed by acetyl-CoA synthetase: acsA (I41_14110).
Propanoyl-CoA + Acetyl-CoA <=> 2-Methylacetoacetyl-CoA. Propanoyl-CoA + Acetyl-CoA <=> CoA + 2-Methylacetoacetyl-CoA (R00927, EC 2.3.1.16). Catalysed by acetyl-CoA acyltransferase: fadA.
cis-beta-D-Glucosyl-2-hydroxycinnamate <=> cis-2-Hydroxycinnamate. cis-beta-D-Glucosyl-2-hydroxycinnamate + H2O <=> cis-2-Hydroxycinnamate + D-Glucose (R04998, EC 3.2.1.21). Catalysed by beta-glucosidase: bglX (I41_29210).
